tetrahydrofolate biosynthesis II in an organism or community that the file does not name
Subsystem of Mada106 (Talon-Jost/SynCom), a genome-scale metabolic model of an organism or community that the file does not name. It holds 4 reactions and 2 genes.

- ATP + L-Glutamate + 10-Formyltetrahydrofolate → Phosphate + H+ + ADP + 10-Formyl-THF-L-glutamate in the cytosol. 10-Formyltetrahydrofolate:L-glutamate ligase (ADP-forming) (EC 6.3.2.17), encoded by gnl_DSMZ_unitig_0_quiver_consensus_2083579_2082269.
- ABEE + 6-hydroxymethyl dihydropterin → H2O + Dihydropteroate in the cytosol. 2-amino-4-hydroxy-6-hydroxymethyl-7,8-dihydropteridine:4-aminobenzoate 2-amino-4-hydroxydihydropteridine-6-methenyltransferase (EC 2.5.1.15), encoded by gnl_DSMZ_unitig_0_quiver_consensus_314367_315203.
- ATP + L-Glutamate + Dihydropteroate → Phosphate + H+ + ADP + Dihydrofolate in the cytosol. 7,8-dihydropteroate:L-glutamate ligase (ADP-forming) (EC 6.3.2.17), encoded by gnl_DSMZ_unitig_0_quiver_consensus_2083579_2082269.
- ABEE + 2-Amino-4-hydroxy-6-hydroxymethyl-7-8-dihydropteridinediphosphate → PPi + H+ + Dihydropteroate in the cytosol. 2-amino-4-hydroxy-6-hydroxymethyl-7,8-dihydropteridine-diphosphate:4-aminobenzoate 2-amino-4-hydroxydihydropteridine-6-methenyltransferase (EC 2.5.1.15), encoded by gnl_DSMZ_unitig_0_quiver_consensus_314367_315203.